Reactions with no subsystem in an organism or community that the file does not name (part 271 of 494)
Subsystem of ME_matrix_GlcAer_WT (opencobra/cobratoolbox), a genome-scale metabolic model of an organism or community that the file does not name. It holds 61636 reactions.

- 226 H2O + rib_70_elo1_b4198_1_cplx -> 226 EF-G.GDP + 226 EF-Tu.GDP + 14 ala1_tRNA + 8 ala2_tRNA + 9 arg1_tRNA + 9 asn1_tRNA + 9 asp1_tRNA + cysT_tRNA + fmet_tRNA + 6 gln1_tRNA + 2 gln2_tRNA + 16 glu1_tRNA + 12 gly1_tRNA + glyT_tRNA + 8 glyU_tRNA + 452 H+ + 12 hisR_tRNA + 11 ile1_tRNA + 8 leu1_tRNA + 4 leuU_tRNA + leuW_tRNA + 2 leuZ_tRNA + 10 lys1_tRNA + 8 met1_tRNA + 1135 mg2 + 7 phe1_tRNA + 452 Phosphate + 7 pro1_tRNA + pro2_tRNA + proL_tRNA + 2 proM_tRNA + rib_70_elo2_b4198_1_cplx + 2 ser1_tRNA + ser2_tRNA + ser3_tRNA + 5 serV_tRNA + 7 thr1_tRNA + 2 thr2_tRNA + 5 thr3_tRNA + 4 trpT_tRNA + 10 tyr1_tRNA + 16 val1_tRNA + 2 val2_tRNA + 2 val3_tRNA. tl_elo_b4198_1_rib2, no gene assigned.
- 1362 EF-G.GTP + 84 EF-Tu.GTP.ala1-tRNA + 48 EF-Tu.GTP.ala2-tRNA + 54 EF-Tu.GTP.arg1-tRNA + 54 EF-Tu.GTP.asn1-tRNA + 54 EF-Tu.GTP.asp1-tRNA + 6 EF-Tu.GTP.cysT-tRNA + 36 EF-Tu.GTP.gln1-tRNA + 12 EF-Tu.GTP.gln2-tRNA + 96 EF-Tu.GTP.glu1-tRNA + 72 EF-Tu.GTP.gly1-tRNA + 6 EF-Tu.GTP.glyT-tRNA + 48 EF-Tu.GTP.glyU-tRNA + 72 EF-Tu.GTP.hisR-tRNA + 66 EF-Tu.GTP.ile1-tRNA + 48 EF-Tu.GTP.leu1-tRNA + 24 EF-Tu.GTP.leuU-tRNA + 6 EF-Tu.GTP.leuW-tRNA + 12 EF-Tu.GTP.leuZ-tRNA + 66 EF-Tu.GTP.lys1-tRNA + 48 EF-Tu.GTP.met1-tRNA + 42 EF-Tu.GTP.phe1-tRNA + 42 EF-Tu.GTP.pro1-tRNA + 6 EF-Tu.GTP.pro2-tRNA + 6 EF-Tu.GTP.proL-tRNA + 12 EF-Tu.GTP.proM-tRNA + 12 EF-Tu.GTP.ser1-tRNA + 6 EF-Tu.GTP.ser2-tRNA + 6 EF-Tu.GTP.ser3-tRNA + 30 EF-Tu.GTP.serV-tRNA + 42 EF-Tu.GTP.thr1-tRNA + 12 EF-Tu.GTP.thr2-tRNA + 30 EF-Tu.GTP.thr3-tRNA + 24 EF-Tu.GTP.trpT-tRNA + 60 EF-Tu.GTP.tyr1-tRNA + 96 EF-Tu.GTP.val1-tRNA + 12 EF-Tu.GTP.val2-tRNA + 12 EF-Tu.GTP.val3-tRNA + 6810 mg2 + rib_ini_b4198_6 -> rib_70_elo1_b4198_6_cplx. tl_elo_b4198_6_rib1, no gene assigned.
- 1356 H2O + rib_70_elo1_b4198_6_cplx -> 1356 EF-G.GDP + 1356 EF-Tu.GDP + 84 ala1_tRNA + 48 ala2_tRNA + 54 arg1_tRNA + 54 asn1_tRNA + 54 asp1_tRNA + 6 cysT_tRNA + 6 fmet_tRNA + 36 gln1_tRNA + 12 gln2_tRNA + 96 glu1_tRNA + 72 gly1_tRNA + 6 glyT_tRNA + 48 glyU_tRNA + 2712 H+ + 72 hisR_tRNA + 66 ile1_tRNA + 48 leu1_tRNA + 24 leuU_tRNA + 6 leuW_tRNA + 12 leuZ_tRNA + 60 lys1_tRNA + 48 met1_tRNA + 6810 mg2 + 42 phe1_tRNA + 2712 Phosphate + 42 pro1_tRNA + 6 pro2_tRNA + 6 proL_tRNA + 12 proM_tRNA + rib_70_elo2_b4198_6_cplx + 12 ser1_tRNA + 6 ser2_tRNA + 6 ser3_tRNA + 30 serV_tRNA + 42 thr1_tRNA + 12 thr2_tRNA + 30 thr3_tRNA + 24 trpT_tRNA + 60 tyr1_tRNA + 96 val1_tRNA + 12 val2_tRNA + 12 val3_tRNA. tl_elo_b4198_6_rib2, no gene assigned.
- 130 EF-G.GTP + 12 EF-Tu.GTP.ala1-tRNA + 2 EF-Tu.GTP.ala2-tRNA + 12 EF-Tu.GTP.arg1-tRNA + 4 EF-Tu.GTP.asn1-tRNA + 10 EF-Tu.GTP.asp1-tRNA + 4 EF-Tu.GTP.gln1-tRNA + 16 EF-Tu.GTP.glu1-tRNA + 4 EF-Tu.GTP.gly1-tRNA + EF-Tu.GTP.glyU-tRNA + 6 EF-Tu.GTP.hisR-tRNA + 7 EF-Tu.GTP.ile1-tRNA + 5 EF-Tu.GTP.leu1-tRNA + 6 EF-Tu.GTP.lys1-tRNA + 6 EF-Tu.GTP.met1-tRNA + 4 EF-Tu.GTP.phe1-tRNA + 4 EF-Tu.GTP.pro1-tRNA + EF-Tu.GTP.pro2-tRNA + 2 EF-Tu.GTP.ser2-tRNA + 2 EF-Tu.GTP.serV-tRNA + 4 EF-Tu.GTP.thr1-tRNA + 3 EF-Tu.GTP.thr2-tRNA + EF-Tu.GTP.trpT-tRNA + 4 EF-Tu.GTP.tyr1-tRNA + EF-Tu.GTP.val1-tRNA + EF-Tu.GTP.val2-tRNA + 8 EF-Tu.GTP.val3-tRNA + 650 mg2 + rib_ini_b4200_1 -> rib_70_elo1_b4200_1_cplx. tl_elo_b4200_1_rib1, no gene assigned.
- 129 H2O + rib_70_elo1_b4200_1_cplx -> 129 EF-G.GDP + 129 EF-Tu.GDP + 12 ala1_tRNA + 2 ala2_tRNA + 12 arg1_tRNA + 4 asn1_tRNA + 10 asp1_tRNA + fmet_tRNA + 4 gln1_tRNA + 15 glu1_tRNA + 4 gly1_tRNA + glyU_tRNA + 258 H+ + 6 hisR_tRNA + 7 ile1_tRNA + 5 leu1_tRNA + 6 lys1_tRNA + 6 met1_tRNA + 650 mg2 + 4 phe1_tRNA + 258 Phosphate + 4 pro1_tRNA + pro2_tRNA + rib_70_elo2_b4200_1_cplx + 2 ser2_tRNA + 2 serV_tRNA + 4 thr1_tRNA + 3 thr2_tRNA + trpT_tRNA + 4 tyr1_tRNA + val1_tRNA + val2_tRNA + 8 val3_tRNA. tl_elo_b4200_1_rib2, no gene assigned.
- 390 EF-G.GTP + 36 EF-Tu.GTP.ala1-tRNA + 6 EF-Tu.GTP.ala2-tRNA + 36 EF-Tu.GTP.arg1-tRNA + 12 EF-Tu.GTP.asn1-tRNA + 30 EF-Tu.GTP.asp1-tRNA + 12 EF-Tu.GTP.gln1-tRNA + 48 EF-Tu.GTP.glu1-tRNA + 12 EF-Tu.GTP.gly1-tRNA + 3 EF-Tu.GTP.glyU-tRNA + 18 EF-Tu.GTP.hisR-tRNA + 21 EF-Tu.GTP.ile1-tRNA + 15 EF-Tu.GTP.leu1-tRNA + 18 EF-Tu.GTP.lys1-tRNA + 18 EF-Tu.GTP.met1-tRNA + 12 EF-Tu.GTP.phe1-tRNA + 12 EF-Tu.GTP.pro1-tRNA + 3 EF-Tu.GTP.pro2-tRNA + 6 EF-Tu.GTP.ser2-tRNA + 6 EF-Tu.GTP.serV-tRNA + 12 EF-Tu.GTP.thr1-tRNA + 9 EF-Tu.GTP.thr2-tRNA + 3 EF-Tu.GTP.trpT-tRNA + 12 EF-Tu.GTP.tyr1-tRNA + 3 EF-Tu.GTP.val1-tRNA + 3 EF-Tu.GTP.val2-tRNA + 24 EF-Tu.GTP.val3-tRNA + 1950 mg2 + rib_ini_b4200_3 -> rib_70_elo1_b4200_3_cplx. tl_elo_b4200_3_rib1, no gene assigned.
- 387 H2O + rib_70_elo1_b4200_3_cplx -> 387 EF-G.GDP + 387 EF-Tu.GDP + 36 ala1_tRNA + 6 ala2_tRNA + 36 arg1_tRNA + 12 asn1_tRNA + 30 asp1_tRNA + 3 fmet_tRNA + 12 gln1_tRNA + 45 glu1_tRNA + 12 gly1_tRNA + 3 glyU_tRNA + 774 H+ + 18 hisR_tRNA + 21 ile1_tRNA + 15 leu1_tRNA + 18 lys1_tRNA + 18 met1_tRNA + 1950 mg2 + 12 phe1_tRNA + 774 Phosphate + 12 pro1_tRNA + 3 pro2_tRNA + rib_70_elo2_b4200_3_cplx + 6 ser2_tRNA + 6 serV_tRNA + 12 thr1_tRNA + 9 thr2_tRNA + 3 trpT_tRNA + 12 tyr1_tRNA + 3 val1_tRNA + 3 val2_tRNA + 24 val3_tRNA. tl_elo_b4200_3_rib2, no gene assigned.
- 910 EF-G.GTP + 84 EF-Tu.GTP.ala1-tRNA + 14 EF-Tu.GTP.ala2-tRNA + 84 EF-Tu.GTP.arg1-tRNA + 28 EF-Tu.GTP.asn1-tRNA + 70 EF-Tu.GTP.asp1-tRNA + 28 EF-Tu.GTP.gln1-tRNA + 112 EF-Tu.GTP.glu1-tRNA + 28 EF-Tu.GTP.gly1-tRNA + 7 EF-Tu.GTP.glyU-tRNA + 42 EF-Tu.GTP.hisR-tRNA + 49 EF-Tu.GTP.ile1-tRNA + 35 EF-Tu.GTP.leu1-tRNA + 42 EF-Tu.GTP.lys1-tRNA + 42 EF-Tu.GTP.met1-tRNA + 28 EF-Tu.GTP.phe1-tRNA + 28 EF-Tu.GTP.pro1-tRNA + 7 EF-Tu.GTP.pro2-tRNA + 14 EF-Tu.GTP.ser2-tRNA + 14 EF-Tu.GTP.serV-tRNA + 28 EF-Tu.GTP.thr1-tRNA + 21 EF-Tu.GTP.thr2-tRNA + 7 EF-Tu.GTP.trpT-tRNA + 28 EF-Tu.GTP.tyr1-tRNA + 7 EF-Tu.GTP.val1-tRNA + 7 EF-Tu.GTP.val2-tRNA + 56 EF-Tu.GTP.val3-tRNA + 4550 mg2 + rib_ini_b4200_7 -> rib_70_elo1_b4200_7_cplx. tl_elo_b4200_7_rib1, no gene assigned.
- 903 H2O + rib_70_elo1_b4200_7_cplx -> 903 EF-G.GDP + 903 EF-Tu.GDP + 84 ala1_tRNA + 14 ala2_tRNA + 84 arg1_tRNA + 28 asn1_tRNA + 70 asp1_tRNA + 7 fmet_tRNA + 28 gln1_tRNA + 105 glu1_tRNA + 28 gly1_tRNA + 7 glyU_tRNA + 1806 H+ + 42 hisR_tRNA + 49 ile1_tRNA + 35 leu1_tRNA + 42 lys1_tRNA + 42 met1_tRNA + 4550 mg2 + 28 phe1_tRNA + 1806 Phosphate + 28 pro1_tRNA + 7 pro2_tRNA + rib_70_elo2_b4200_7_cplx + 14 ser2_tRNA + 14 serV_tRNA + 28 thr1_tRNA + 21 thr2_tRNA + 7 trpT_tRNA + 28 tyr1_tRNA + 7 val1_tRNA + 7 val2_tRNA + 56 val3_tRNA. tl_elo_b4200_7_rib2, no gene assigned.
- 103 EF-G.GTP + 3 EF-Tu.GTP.ala1-tRNA + 3 EF-Tu.GTP.ala2-tRNA + 4 EF-Tu.GTP.arg1-tRNA + EF-Tu.GTP.argW-tRNA + EF-Tu.GTP.argX-tRNA + 3 EF-Tu.GTP.asn1-tRNA + 2 EF-Tu.GTP.asp1-tRNA + 4 EF-Tu.GTP.cysT-tRNA + 6 EF-Tu.GTP.gln1-tRNA + EF-Tu.GTP.gln2-tRNA + 6 EF-Tu.GTP.glu1-tRNA + 3 EF-Tu.GTP.gly1-tRNA + 4 EF-Tu.GTP.glyT-tRNA + EF-Tu.GTP.glyU-tRNA + 7 EF-Tu.GTP.hisR-tRNA + 5 EF-Tu.GTP.ile1-tRNA + 3 EF-Tu.GTP.ile2-tRNA + 2 EF-Tu.GTP.leu1-tRNA + 3 EF-Tu.GTP.leu2-tRNA + 2 EF-Tu.GTP.leuU-tRNA + 4 EF-Tu.GTP.lys1-tRNA + 2 EF-Tu.GTP.met1-tRNA + 3 EF-Tu.GTP.phe1-tRNA + EF-Tu.GTP.pro2-tRNA + 2 EF-Tu.GTP.proL-tRNA + EF-Tu.GTP.proM-tRNA + EF-Tu.GTP.ser1-tRNA + 2 EF-Tu.GTP.ser2-tRNA + 2 EF-Tu.GTP.serT-tRNA + 5 EF-Tu.GTP.serV-tRNA + 3 EF-Tu.GTP.thr1-tRNA + EF-Tu.GTP.thr2-tRNA + EF-Tu.GTP.thr3-tRNA + EF-Tu.GTP.trpT-tRNA + 4 EF-Tu.GTP.val1-tRNA + 2 EF-Tu.GTP.val2-tRNA + 4 EF-Tu.GTP.val3-tRNA + 515 mg2 + rib_ini_b4201_1 -> rib_70_elo1_b4201_1_cplx. tl_elo_b4201_1_rib1, no gene assigned.
- 102 H2O + rib_70_elo1_b4201_1_cplx -> 102 EF-G.GDP + 102 EF-Tu.GDP + 3 ala1_tRNA + 3 ala2_tRNA + 4 arg1_tRNA + argW_tRNA + argX_tRNA + 3 asn1_tRNA + asp1_tRNA + 4 cysT_tRNA + fmet_tRNA + 6 gln1_tRNA + gln2_tRNA + 6 glu1_tRNA + 3 gly1_tRNA + 4 glyT_tRNA + glyU_tRNA + 204 H+ + 7 hisR_tRNA + 5 ile1_tRNA + 3 ile2_tRNA + 2 leu1_tRNA + 3 leu2_tRNA + 2 leuU_tRNA + 4 lys1_tRNA + 2 met1_tRNA + 515 mg2 + 3 phe1_tRNA + 204 Phosphate + pro2_tRNA + 2 proL_tRNA + proM_tRNA + rib_70_elo2_b4201_1_cplx + ser1_tRNA + 2 ser2_tRNA + 2 serT_tRNA + 5 serV_tRNA + 3 thr1_tRNA + thr2_tRNA + thr3_tRNA + trpT_tRNA + 4 val1_tRNA + 2 val2_tRNA + 4 val3_tRNA. tl_elo_b4201_1_rib2, no gene assigned.
- 309 EF-G.GTP + 9 EF-Tu.GTP.ala1-tRNA + 9 EF-Tu.GTP.ala2-tRNA + 12 EF-Tu.GTP.arg1-tRNA + 3 EF-Tu.GTP.argW-tRNA + 3 EF-Tu.GTP.argX-tRNA + 9 EF-Tu.GTP.asn1-tRNA + 6 EF-Tu.GTP.asp1-tRNA + 12 EF-Tu.GTP.cysT-tRNA + 18 EF-Tu.GTP.gln1-tRNA + 3 EF-Tu.GTP.gln2-tRNA + 18 EF-Tu.GTP.glu1-tRNA + 9 EF-Tu.GTP.gly1-tRNA + 12 EF-Tu.GTP.glyT-tRNA + 3 EF-Tu.GTP.glyU-tRNA + 21 EF-Tu.GTP.hisR-tRNA + 15 EF-Tu.GTP.ile1-tRNA + 9 EF-Tu.GTP.ile2-tRNA + 6 EF-Tu.GTP.leu1-tRNA + 9 EF-Tu.GTP.leu2-tRNA + 6 EF-Tu.GTP.leuU-tRNA + 12 EF-Tu.GTP.lys1-tRNA + 6 EF-Tu.GTP.met1-tRNA + 9 EF-Tu.GTP.phe1-tRNA + 3 EF-Tu.GTP.pro2-tRNA + 6 EF-Tu.GTP.proL-tRNA + 3 EF-Tu.GTP.proM-tRNA + 3 EF-Tu.GTP.ser1-tRNA + 6 EF-Tu.GTP.ser2-tRNA + 6 EF-Tu.GTP.serT-tRNA + 15 EF-Tu.GTP.serV-tRNA + 9 EF-Tu.GTP.thr1-tRNA + 3 EF-Tu.GTP.thr2-tRNA + 3 EF-Tu.GTP.thr3-tRNA + 3 EF-Tu.GTP.trpT-tRNA + 12 EF-Tu.GTP.val1-tRNA + 6 EF-Tu.GTP.val2-tRNA + 12 EF-Tu.GTP.val3-tRNA + 1545 mg2 + rib_ini_b4201_3 -> rib_70_elo1_b4201_3_cplx. tl_elo_b4201_3_rib1, no gene assigned.
- 306 H2O + rib_70_elo1_b4201_3_cplx -> 306 EF-G.GDP + 306 EF-Tu.GDP + 9 ala1_tRNA + 9 ala2_tRNA + 12 arg1_tRNA + 3 argW_tRNA + 3 argX_tRNA + 9 asn1_tRNA + 3 asp1_tRNA + 12 cysT_tRNA + 3 fmet_tRNA + 18 gln1_tRNA + 3 gln2_tRNA + 18 glu1_tRNA + 9 gly1_tRNA + 12 glyT_tRNA + 3 glyU_tRNA + 612 H+ + 21 hisR_tRNA + 15 ile1_tRNA + 9 ile2_tRNA + 6 leu1_tRNA + 9 leu2_tRNA + 6 leuU_tRNA + 12 lys1_tRNA + 6 met1_tRNA + 1545 mg2 + 9 phe1_tRNA + 612 Phosphate + 3 pro2_tRNA + 6 proL_tRNA + 3 proM_tRNA + rib_70_elo2_b4201_3_cplx + 3 ser1_tRNA + 6 ser2_tRNA + 6 serT_tRNA + 15 serV_tRNA + 9 thr1_tRNA + 3 thr2_tRNA + 3 thr3_tRNA + 3 trpT_tRNA + 12 val1_tRNA + 6 val2_tRNA + 12 val3_tRNA. tl_elo_b4201_3_rib2, no gene assigned.
- 618 EF-G.GTP + 18 EF-Tu.GTP.ala1-tRNA + 18 EF-Tu.GTP.ala2-tRNA + 24 EF-Tu.GTP.arg1-tRNA + 6 EF-Tu.GTP.argW-tRNA + 6 EF-Tu.GTP.argX-tRNA + 18 EF-Tu.GTP.asn1-tRNA + 12 EF-Tu.GTP.asp1-tRNA + 24 EF-Tu.GTP.cysT-tRNA + 36 EF-Tu.GTP.gln1-tRNA + 6 EF-Tu.GTP.gln2-tRNA + 36 EF-Tu.GTP.glu1-tRNA + 18 EF-Tu.GTP.gly1-tRNA + 24 EF-Tu.GTP.glyT-tRNA + 6 EF-Tu.GTP.glyU-tRNA + 42 EF-Tu.GTP.hisR-tRNA + 30 EF-Tu.GTP.ile1-tRNA + 18 EF-Tu.GTP.ile2-tRNA + 12 EF-Tu.GTP.leu1-tRNA + 18 EF-Tu.GTP.leu2-tRNA + 12 EF-Tu.GTP.leuU-tRNA + 24 EF-Tu.GTP.lys1-tRNA + 12 EF-Tu.GTP.met1-tRNA + 18 EF-Tu.GTP.phe1-tRNA + 6 EF-Tu.GTP.pro2-tRNA + 12 EF-Tu.GTP.proL-tRNA + 6 EF-Tu.GTP.proM-tRNA + 6 EF-Tu.GTP.ser1-tRNA + 12 EF-Tu.GTP.ser2-tRNA + 12 EF-Tu.GTP.serT-tRNA + 30 EF-Tu.GTP.serV-tRNA + 18 EF-Tu.GTP.thr1-tRNA + 6 EF-Tu.GTP.thr2-tRNA + 6 EF-Tu.GTP.thr3-tRNA + 6 EF-Tu.GTP.trpT-tRNA + 24 EF-Tu.GTP.val1-tRNA + 12 EF-Tu.GTP.val2-tRNA + 24 EF-Tu.GTP.val3-tRNA + 3090 mg2 + rib_ini_b4201_6 -> rib_70_elo1_b4201_6_cplx. tl_elo_b4201_6_rib1, no gene assigned.
- 612 H2O + rib_70_elo1_b4201_6_cplx -> 612 EF-G.GDP + 612 EF-Tu.GDP + 18 ala1_tRNA + 18 ala2_tRNA + 24 arg1_tRNA + 6 argW_tRNA + 6 argX_tRNA + 18 asn1_tRNA + 6 asp1_tRNA + 24 cysT_tRNA + 6 fmet_tRNA + 36 gln1_tRNA + 6 gln2_tRNA + 36 glu1_tRNA + 18 gly1_tRNA + 24 glyT_tRNA + 6 glyU_tRNA + 1224 H+ + 42 hisR_tRNA + 30 ile1_tRNA + 18 ile2_tRNA + 12 leu1_tRNA + 18 leu2_tRNA + 12 leuU_tRNA + 24 lys1_tRNA + 12 met1_tRNA + 3090 mg2 + 18 phe1_tRNA + 1224 Phosphate + 6 pro2_tRNA + 12 proL_tRNA + 6 proM_tRNA + rib_70_elo2_b4201_6_cplx + 6 ser1_tRNA + 12 ser2_tRNA + 12 serT_tRNA + 30 serV_tRNA + 18 thr1_tRNA + 6 thr2_tRNA + 6 thr3_tRNA + 6 trpT_tRNA + 24 val1_tRNA + 12 val2_tRNA + 24 val3_tRNA. tl_elo_b4201_6_rib2, no gene assigned.
- 74 EF-G.GTP + 7 EF-Tu.GTP.ala1-tRNA + 12 EF-Tu.GTP.arg1-tRNA + EF-Tu.GTP.asn1-tRNA + 3 EF-Tu.GTP.asp1-tRNA + EF-Tu.GTP.cysT-tRNA + 3 EF-Tu.GTP.gln1-tRNA + EF-Tu.GTP.gln2-tRNA + 3 EF-Tu.GTP.glu1-tRNA + 3 EF-Tu.GTP.gly1-tRNA + EF-Tu.GTP.hisR-tRNA + 6 EF-Tu.GTP.ile1-tRNA + 5 EF-Tu.GTP.leu1-tRNA + 6 EF-Tu.GTP.lys1-tRNA + 3 EF-Tu.GTP.phe1-tRNA + EF-Tu.GTP.pro1-tRNA + EF-Tu.GTP.proM-tRNA + EF-Tu.GTP.ser1-tRNA + 2 EF-Tu.GTP.serV-tRNA + 4 EF-Tu.GTP.thr1-tRNA + EF-Tu.GTP.thr2-tRNA + EF-Tu.GTP.thr3-tRNA + 6 EF-Tu.GTP.tyr1-tRNA + EF-Tu.GTP.val2-tRNA + EF-Tu.GTP.val3-tRNA + 370 mg2 + rib_ini_b4202_1 -> rib_70_elo1_b4202_1_cplx. tl_elo_b4202_1_rib1, no gene assigned.
- 73 H2O + rib_70_elo1_b4202_1_cplx -> 73 EF-G.GDP + 73 EF-Tu.GDP + 7 ala1_tRNA + 12 arg1_tRNA + asn1_tRNA + 3 asp1_tRNA + cysT_tRNA + fmet_tRNA + 2 gln1_tRNA + gln2_tRNA + 3 glu1_tRNA + 3 gly1_tRNA + 146 H+ + hisR_tRNA + 6 ile1_tRNA + 5 leu1_tRNA + 6 lys1_tRNA + 370 mg2 + 3 phe1_tRNA + 146 Phosphate + pro1_tRNA + proM_tRNA + rib_70_elo2_b4202_1_cplx + ser1_tRNA + 2 serV_tRNA + 4 thr1_tRNA + thr2_tRNA + thr3_tRNA + 6 tyr1_tRNA + val2_tRNA + val3_tRNA. tl_elo_b4202_1_rib2, no gene assigned.
- 148 EF-G.GTP + 14 EF-Tu.GTP.ala1-tRNA + 24 EF-Tu.GTP.arg1-tRNA + 2 EF-Tu.GTP.asn1-tRNA + 6 EF-Tu.GTP.asp1-tRNA + 2 EF-Tu.GTP.cysT-tRNA + 6 EF-Tu.GTP.gln1-tRNA + 2 EF-Tu.GTP.gln2-tRNA + 6 EF-Tu.GTP.glu1-tRNA + 6 EF-Tu.GTP.gly1-tRNA + 2 EF-Tu.GTP.hisR-tRNA + 12 EF-Tu.GTP.ile1-tRNA + 10 EF-Tu.GTP.leu1-tRNA + 12 EF-Tu.GTP.lys1-tRNA + 6 EF-Tu.GTP.phe1-tRNA + 2 EF-Tu.GTP.pro1-tRNA + 2 EF-Tu.GTP.proM-tRNA + 2 EF-Tu.GTP.ser1-tRNA + 4 EF-Tu.GTP.serV-tRNA + 8 EF-Tu.GTP.thr1-tRNA + 2 EF-Tu.GTP.thr2-tRNA + 2 EF-Tu.GTP.thr3-tRNA + 12 EF-Tu.GTP.tyr1-tRNA + 2 EF-Tu.GTP.val2-tRNA + 2 EF-Tu.GTP.val3-tRNA + 740 mg2 + rib_ini_b4202_2 -> rib_70_elo1_b4202_2_cplx. tl_elo_b4202_2_rib1, no gene assigned.
- 146 H2O + rib_70_elo1_b4202_2_cplx -> 146 EF-G.GDP + 146 EF-Tu.GDP + 14 ala1_tRNA + 24 arg1_tRNA + 2 asn1_tRNA + 6 asp1_tRNA + 2 cysT_tRNA + 2 fmet_tRNA + 4 gln1_tRNA + 2 gln2_tRNA + 6 glu1_tRNA + 6 gly1_tRNA + 292 H+ + 2 hisR_tRNA + 12 ile1_tRNA + 10 leu1_tRNA + 12 lys1_tRNA + 740 mg2 + 6 phe1_tRNA + 292 Phosphate + 2 pro1_tRNA + 2 proM_tRNA + rib_70_elo2_b4202_2_cplx + 2 ser1_tRNA + 4 serV_tRNA + 8 thr1_tRNA + 2 thr2_tRNA + 2 thr3_tRNA + 12 tyr1_tRNA + 2 val2_tRNA + 2 val3_tRNA. tl_elo_b4202_2_rib2, no gene assigned.
- 296 EF-G.GTP + 28 EF-Tu.GTP.ala1-tRNA + 48 EF-Tu.GTP.arg1-tRNA + 4 EF-Tu.GTP.asn1-tRNA + 12 EF-Tu.GTP.asp1-tRNA + 4 EF-Tu.GTP.cysT-tRNA + 12 EF-Tu.GTP.gln1-tRNA + 4 EF-Tu.GTP.gln2-tRNA + 12 EF-Tu.GTP.glu1-tRNA + 12 EF-Tu.GTP.gly1-tRNA + 4 EF-Tu.GTP.hisR-tRNA + 24 EF-Tu.GTP.ile1-tRNA + 20 EF-Tu.GTP.leu1-tRNA + 24 EF-Tu.GTP.lys1-tRNA + 12 EF-Tu.GTP.phe1-tRNA + 4 EF-Tu.GTP.pro1-tRNA + 4 EF-Tu.GTP.proM-tRNA + 4 EF-Tu.GTP.ser1-tRNA + 8 EF-Tu.GTP.serV-tRNA + 16 EF-Tu.GTP.thr1-tRNA + 4 EF-Tu.GTP.thr2-tRNA + 4 EF-Tu.GTP.thr3-tRNA + 24 EF-Tu.GTP.tyr1-tRNA + 4 EF-Tu.GTP.val2-tRNA + 4 EF-Tu.GTP.val3-tRNA + 1480 mg2 + rib_ini_b4202_4 -> rib_70_elo1_b4202_4_cplx. tl_elo_b4202_4_rib1, no gene assigned.
- 292 H2O + rib_70_elo1_b4202_4_cplx -> 292 EF-G.GDP + 292 EF-Tu.GDP + 28 ala1_tRNA + 48 arg1_tRNA + 4 asn1_tRNA + 12 asp1_tRNA + 4 cysT_tRNA + 4 fmet_tRNA + 8 gln1_tRNA + 4 gln2_tRNA + 12 glu1_tRNA + 12 gly1_tRNA + 584 H+ + 4 hisR_tRNA + 24 ile1_tRNA + 20 leu1_tRNA + 24 lys1_tRNA + 1480 mg2 + 12 phe1_tRNA + 584 Phosphate + 4 pro1_tRNA + 4 proM_tRNA + rib_70_elo2_b4202_4_cplx + 4 ser1_tRNA + 8 serV_tRNA + 16 thr1_tRNA + 4 thr2_tRNA + 4 thr3_tRNA + 24 tyr1_tRNA + 4 val2_tRNA + 4 val3_tRNA. tl_elo_b4202_4_rib2, no gene assigned.
- 148 EF-G.GTP + 24 EF-Tu.GTP.ala1-tRNA + 7 EF-Tu.GTP.arg1-tRNA + 8 EF-Tu.GTP.asn1-tRNA + 5 EF-Tu.GTP.asp1-tRNA + 3 EF-Tu.GTP.gln1-tRNA + EF-Tu.GTP.gln2-tRNA + 14 EF-Tu.GTP.glu1-tRNA + 11 EF-Tu.GTP.gly1-tRNA + 2 EF-Tu.GTP.hisR-tRNA + 7 EF-Tu.GTP.ile1-tRNA + 11 EF-Tu.GTP.leu1-tRNA + EF-Tu.GTP.leuU-tRNA + 11 EF-Tu.GTP.lys1-tRNA + 6 EF-Tu.GTP.phe1-tRNA + 2 EF-Tu.GTP.pro1-tRNA + EF-Tu.GTP.proM-tRNA + EF-Tu.GTP.ser1-tRNA + EF-Tu.GTP.ser2-tRNA + 4 EF-Tu.GTP.serV-tRNA + 3 EF-Tu.GTP.thr1-tRNA + 4 EF-Tu.GTP.thr2-tRNA + EF-Tu.GTP.tyr1-tRNA + 11 EF-Tu.GTP.val1-tRNA + 9 EF-Tu.GTP.val3-tRNA + 740 mg2 + rib_ini_b4203_1 -> rib_70_elo1_b4203_1_cplx. tl_elo_b4203_1_rib1, no gene assigned.
- 147 H2O + rib_70_elo1_b4203_1_cplx -> 147 EF-G.GDP + 147 EF-Tu.GDP + 24 ala1_tRNA + 7 arg1_tRNA + 8 asn1_tRNA + 5 asp1_tRNA + fmet_tRNA + 3 gln1_tRNA + gln2_tRNA + 13 glu1_tRNA + 11 gly1_tRNA + 294 H+ + 2 hisR_tRNA + 7 ile1_tRNA + 11 leu1_tRNA + leuU_tRNA + 11 lys1_tRNA + 740 mg2 + 6 phe1_tRNA + 294 Phosphate + 2 pro1_tRNA + proM_tRNA + rib_70_elo2_b4203_1_cplx + ser1_tRNA + ser2_tRNA + 4 serV_tRNA + 3 thr1_tRNA + 4 thr2_tRNA + tyr1_tRNA + 11 val1_tRNA + 9 val3_tRNA. tl_elo_b4203_1_rib2, no gene assigned.
- 592 EF-G.GTP + 96 EF-Tu.GTP.ala1-tRNA + 28 EF-Tu.GTP.arg1-tRNA + 32 EF-Tu.GTP.asn1-tRNA + 20 EF-Tu.GTP.asp1-tRNA + 12 EF-Tu.GTP.gln1-tRNA + 4 EF-Tu.GTP.gln2-tRNA + 56 EF-Tu.GTP.glu1-tRNA + 44 EF-Tu.GTP.gly1-tRNA + 8 EF-Tu.GTP.hisR-tRNA + 28 EF-Tu.GTP.ile1-tRNA + 44 EF-Tu.GTP.leu1-tRNA + 4 EF-Tu.GTP.leuU-tRNA + 44 EF-Tu.GTP.lys1-tRNA + 24 EF-Tu.GTP.phe1-tRNA + 8 EF-Tu.GTP.pro1-tRNA + 4 EF-Tu.GTP.proM-tRNA + 4 EF-Tu.GTP.ser1-tRNA + 4 EF-Tu.GTP.ser2-tRNA + 16 EF-Tu.GTP.serV-tRNA + 12 EF-Tu.GTP.thr1-tRNA + 16 EF-Tu.GTP.thr2-tRNA + 4 EF-Tu.GTP.tyr1-tRNA + 44 EF-Tu.GTP.val1-tRNA + 36 EF-Tu.GTP.val3-tRNA + 2960 mg2 + rib_ini_b4203_4 -> rib_70_elo1_b4203_4_cplx. tl_elo_b4203_4_rib1, no gene assigned.
- 588 H2O + rib_70_elo1_b4203_4_cplx -> 588 EF-G.GDP + 588 EF-Tu.GDP + 96 ala1_tRNA + 28 arg1_tRNA + 32 asn1_tRNA + 20 asp1_tRNA + 4 fmet_tRNA + 12 gln1_tRNA + 4 gln2_tRNA + 52 glu1_tRNA + 44 gly1_tRNA + 1176 H+ + 8 hisR_tRNA + 28 ile1_tRNA + 44 leu1_tRNA + 4 leuU_tRNA + 44 lys1_tRNA + 2960 mg2 + 24 phe1_tRNA + 1176 Phosphate + 8 pro1_tRNA + 4 proM_tRNA + rib_70_elo2_b4203_4_cplx + 4 ser1_tRNA + 4 ser2_tRNA + 16 serV_tRNA + 12 thr1_tRNA + 16 thr2_tRNA + 4 tyr1_tRNA + 44 val1_tRNA + 36 val3_tRNA. tl_elo_b4203_4_rib2, no gene assigned.
- 1184 EF-G.GTP + 192 EF-Tu.GTP.ala1-tRNA + 56 EF-Tu.GTP.arg1-tRNA + 64 EF-Tu.GTP.asn1-tRNA + 40 EF-Tu.GTP.asp1-tRNA + 24 EF-Tu.GTP.gln1-tRNA + 8 EF-Tu.GTP.gln2-tRNA + 112 EF-Tu.GTP.glu1-tRNA + 88 EF-Tu.GTP.gly1-tRNA + 16 EF-Tu.GTP.hisR-tRNA + 56 EF-Tu.GTP.ile1-tRNA + 88 EF-Tu.GTP.leu1-tRNA + 8 EF-Tu.GTP.leuU-tRNA + 88 EF-Tu.GTP.lys1-tRNA + 48 EF-Tu.GTP.phe1-tRNA + 16 EF-Tu.GTP.pro1-tRNA + 8 EF-Tu.GTP.proM-tRNA + 8 EF-Tu.GTP.ser1-tRNA + 8 EF-Tu.GTP.ser2-tRNA + 32 EF-Tu.GTP.serV-tRNA + 24 EF-Tu.GTP.thr1-tRNA + 32 EF-Tu.GTP.thr2-tRNA + 8 EF-Tu.GTP.tyr1-tRNA + 88 EF-Tu.GTP.val1-tRNA + 72 EF-Tu.GTP.val3-tRNA + 5920 mg2 + rib_ini_b4203_8 -> rib_70_elo1_b4203_8_cplx. tl_elo_b4203_8_rib1, no gene assigned.
- 1176 H2O + rib_70_elo1_b4203_8_cplx -> 1176 EF-G.GDP + 1176 EF-Tu.GDP + 192 ala1_tRNA + 56 arg1_tRNA + 64 asn1_tRNA + 40 asp1_tRNA + 8 fmet_tRNA + 24 gln1_tRNA + 8 gln2_tRNA + 104 glu1_tRNA + 88 gly1_tRNA + 2352 H+ + 16 hisR_tRNA + 56 ile1_tRNA + 88 leu1_tRNA + 8 leuU_tRNA + 88 lys1_tRNA + 5920 mg2 + 48 phe1_tRNA + 2352 Phosphate + 16 pro1_tRNA + 8 proM_tRNA + rib_70_elo2_b4203_8_cplx + 8 ser1_tRNA + 8 ser2_tRNA + 32 serV_tRNA + 24 thr1_tRNA + 32 thr2_tRNA + 8 tyr1_tRNA + 88 val1_tRNA + 72 val3_tRNA. tl_elo_b4203_8_rib2, no gene assigned.
- 6097 EF-G.GTP + 494 EF-Tu.GTP.ala1-tRNA + 117 EF-Tu.GTP.ala2-tRNA + 117 EF-Tu.GTP.arg1-tRNA + 52 EF-Tu.GTP.argX-tRNA + 117 EF-Tu.GTP.asn1-tRNA + 156 EF-Tu.GTP.asp1-tRNA + 78 EF-Tu.GTP.cysT-tRNA + 130 EF-Tu.GTP.gln1-tRNA + 195 EF-Tu.GTP.glu1-tRNA + 312 EF-Tu.GTP.gly1-tRNA + 26 EF-Tu.GTP.glyT-tRNA + 117 EF-Tu.GTP.glyU-tRNA + 65 EF-Tu.GTP.hisR-tRNA + 416 EF-Tu.GTP.ile1-tRNA + 26 EF-Tu.GTP.ile2-tRNA + 364 EF-Tu.GTP.leu1-tRNA + 91 EF-Tu.GTP.leu2-tRNA + 182 EF-Tu.GTP.leuU-tRNA + 26 EF-Tu.GTP.leuW-tRNA + 26 EF-Tu.GTP.leuZ-tRNA + 260 EF-Tu.GTP.lys1-tRNA + 260 EF-Tu.GTP.met1-tRNA + 507 EF-Tu.GTP.phe1-tRNA + 156 EF-Tu.GTP.pro1-tRNA + 39 EF-Tu.GTP.pro2-tRNA + 26 EF-Tu.GTP.proL-tRNA + 26 EF-Tu.GTP.proM-tRNA + 78 EF-Tu.GTP.ser1-tRNA + 78 EF-Tu.GTP.ser2-tRNA + 117 EF-Tu.GTP.ser3-tRNA + 39 EF-Tu.GTP.serT-tRNA + 117 EF-Tu.GTP.serV-tRNA + 104 EF-Tu.GTP.thr1-tRNA + 39 EF-Tu.GTP.thr2-tRNA + 104 EF-Tu.GTP.thr3-tRNA + 65 EF-Tu.GTP.thrU-tRNA + 182 EF-Tu.GTP.trpT-tRNA + 130 EF-Tu.GTP.tyr1-tRNA + 429 EF-Tu.GTP.val1-tRNA + 143 EF-Tu.GTP.val2-tRNA + 91 EF-Tu.GTP.val3-tRNA + 30485 mg2 + rib_ini_b4208_13 -> rib_70_elo1_b4208_13_cplx. tl_elo_b4208_13_rib1, no gene assigned.
- 6084 H2O + rib_70_elo1_b4208_13_cplx -> 6084 EF-G.GDP + 6084 EF-Tu.GDP + 494 ala1_tRNA + 117 ala2_tRNA + 117 arg1_tRNA + 52 argX_tRNA + 117 asn1_tRNA + 156 asp1_tRNA + 78 cysT_tRNA + 13 fmet_tRNA + 130 gln1_tRNA + 195 glu1_tRNA + 312 gly1_tRNA + 26 glyT_tRNA + 117 glyU_tRNA + 12168 H+ + 65 hisR_tRNA + 416 ile1_tRNA + 26 ile2_tRNA + 364 leu1_tRNA + 91 leu2_tRNA + 182 leuU_tRNA + 26 leuW_tRNA + 26 leuZ_tRNA + 247 lys1_tRNA + 260 met1_tRNA + 30485 mg2 + 507 phe1_tRNA + 12168 Phosphate + 156 pro1_tRNA + 39 pro2_tRNA + 26 proL_tRNA + 26 proM_tRNA + rib_70_elo2_b4208_13_cplx + 78 ser1_tRNA + 78 ser2_tRNA + 117 ser3_tRNA + 39 serT_tRNA + 117 serV_tRNA + 104 thr1_tRNA + 39 thr2_tRNA + 104 thr3_tRNA + 65 thrU_tRNA + 182 trpT_tRNA + 130 tyr1_tRNA + 429 val1_tRNA + 143 val2_tRNA + 91 val3_tRNA. tl_elo_b4208_13_rib2, no gene assigned.
- 469 EF-G.GTP + 38 EF-Tu.GTP.ala1-tRNA + 9 EF-Tu.GTP.ala2-tRNA + 9 EF-Tu.GTP.arg1-tRNA + 4 EF-Tu.GTP.argX-tRNA + 9 EF-Tu.GTP.asn1-tRNA + 12 EF-Tu.GTP.asp1-tRNA + 6 EF-Tu.GTP.cysT-tRNA + 10 EF-Tu.GTP.gln1-tRNA + 15 EF-Tu.GTP.glu1-tRNA + 24 EF-Tu.GTP.gly1-tRNA + 2 EF-Tu.GTP.glyT-tRNA + 9 EF-Tu.GTP.glyU-tRNA + 5 EF-Tu.GTP.hisR-tRNA + 32 EF-Tu.GTP.ile1-tRNA + 2 EF-Tu.GTP.ile2-tRNA + 28 EF-Tu.GTP.leu1-tRNA + 7 EF-Tu.GTP.leu2-tRNA + 14 EF-Tu.GTP.leuU-tRNA + 2 EF-Tu.GTP.leuW-tRNA + 2 EF-Tu.GTP.leuZ-tRNA + 20 EF-Tu.GTP.lys1-tRNA + 20 EF-Tu.GTP.met1-tRNA + 39 EF-Tu.GTP.phe1-tRNA + 12 EF-Tu.GTP.pro1-tRNA + 3 EF-Tu.GTP.pro2-tRNA + 2 EF-Tu.GTP.proL-tRNA + 2 EF-Tu.GTP.proM-tRNA + 6 EF-Tu.GTP.ser1-tRNA + 6 EF-Tu.GTP.ser2-tRNA + 9 EF-Tu.GTP.ser3-tRNA + 3 EF-Tu.GTP.serT-tRNA + 9 EF-Tu.GTP.serV-tRNA + 8 EF-Tu.GTP.thr1-tRNA + 3 EF-Tu.GTP.thr2-tRNA + 8 EF-Tu.GTP.thr3-tRNA + 5 EF-Tu.GTP.thrU-tRNA + 14 EF-Tu.GTP.trpT-tRNA + 10 EF-Tu.GTP.tyr1-tRNA + 33 EF-Tu.GTP.val1-tRNA + 11 EF-Tu.GTP.val2-tRNA + 7 EF-Tu.GTP.val3-tRNA + 2345 mg2 + rib_ini_b4208_1 -> rib_70_elo1_b4208_1_cplx. tl_elo_b4208_1_rib1, no gene assigned.
- 468 H2O + rib_70_elo1_b4208_1_cplx -> 468 EF-G.GDP + 468 EF-Tu.GDP + 38 ala1_tRNA + 9 ala2_tRNA + 9 arg1_tRNA + 4 argX_tRNA + 9 asn1_tRNA + 12 asp1_tRNA + 6 cysT_tRNA + fmet_tRNA + 10 gln1_tRNA + 15 glu1_tRNA + 24 gly1_tRNA + 2 glyT_tRNA + 9 glyU_tRNA + 936 H+ + 5 hisR_tRNA + 32 ile1_tRNA + 2 ile2_tRNA + 28 leu1_tRNA + 7 leu2_tRNA + 14 leuU_tRNA + 2 leuW_tRNA + 2 leuZ_tRNA + 19 lys1_tRNA + 20 met1_tRNA + 2345 mg2 + 39 phe1_tRNA + 936 Phosphate + 12 pro1_tRNA + 3 pro2_tRNA + 2 proL_tRNA + 2 proM_tRNA + rib_70_elo2_b4208_1_cplx + 6 ser1_tRNA + 6 ser2_tRNA + 9 ser3_tRNA + 3 serT_tRNA + 9 serV_tRNA + 8 thr1_tRNA + 3 thr2_tRNA + 8 thr3_tRNA + 5 thrU_tRNA + 14 trpT_tRNA + 10 tyr1_tRNA + 33 val1_tRNA + 11 val2_tRNA + 7 val3_tRNA. tl_elo_b4208_1_rib2, no gene assigned.
- 12663 EF-G.GTP + 1026 EF-Tu.GTP.ala1-tRNA + 243 EF-Tu.GTP.ala2-tRNA + 243 EF-Tu.GTP.arg1-tRNA + 108 EF-Tu.GTP.argX-tRNA + 243 EF-Tu.GTP.asn1-tRNA + 324 EF-Tu.GTP.asp1-tRNA + 162 EF-Tu.GTP.cysT-tRNA + 270 EF-Tu.GTP.gln1-tRNA + 405 EF-Tu.GTP.glu1-tRNA + 648 EF-Tu.GTP.gly1-tRNA + 54 EF-Tu.GTP.glyT-tRNA + 243 EF-Tu.GTP.glyU-tRNA + 135 EF-Tu.GTP.hisR-tRNA + 864 EF-Tu.GTP.ile1-tRNA + 54 EF-Tu.GTP.ile2-tRNA + 756 EF-Tu.GTP.leu1-tRNA + 189 EF-Tu.GTP.leu2-tRNA + 378 EF-Tu.GTP.leuU-tRNA + 54 EF-Tu.GTP.leuW-tRNA + 54 EF-Tu.GTP.leuZ-tRNA + 540 EF-Tu.GTP.lys1-tRNA + 540 EF-Tu.GTP.met1-tRNA + 1053 EF-Tu.GTP.phe1-tRNA + 324 EF-Tu.GTP.pro1-tRNA + 81 EF-Tu.GTP.pro2-tRNA + 54 EF-Tu.GTP.proL-tRNA + 54 EF-Tu.GTP.proM-tRNA + 162 EF-Tu.GTP.ser1-tRNA + 162 EF-Tu.GTP.ser2-tRNA + 243 EF-Tu.GTP.ser3-tRNA + 81 EF-Tu.GTP.serT-tRNA + 243 EF-Tu.GTP.serV-tRNA + 216 EF-Tu.GTP.thr1-tRNA + 81 EF-Tu.GTP.thr2-tRNA + 216 EF-Tu.GTP.thr3-tRNA + 135 EF-Tu.GTP.thrU-tRNA + 378 EF-Tu.GTP.trpT-tRNA + 270 EF-Tu.GTP.tyr1-tRNA + 891 EF-Tu.GTP.val1-tRNA + 297 EF-Tu.GTP.val2-tRNA + 189 EF-Tu.GTP.val3-tRNA + 63315 mg2 + rib_ini_b4208_27 -> rib_70_elo1_b4208_27_cplx. tl_elo_b4208_27_rib1, no gene assigned.
- 12636 H2O + rib_70_elo1_b4208_27_cplx -> 12636 EF-G.GDP + 12636 EF-Tu.GDP + 1026 ala1_tRNA + 243 ala2_tRNA + 243 arg1_tRNA + 108 argX_tRNA + 243 asn1_tRNA + 324 asp1_tRNA + 162 cysT_tRNA + 27 fmet_tRNA + 270 gln1_tRNA + 405 glu1_tRNA + 648 gly1_tRNA + 54 glyT_tRNA + 243 glyU_tRNA + 25272 H+ + 135 hisR_tRNA + 864 ile1_tRNA + 54 ile2_tRNA + 756 leu1_tRNA + 189 leu2_tRNA + 378 leuU_tRNA + 54 leuW_tRNA + 54 leuZ_tRNA + 513 lys1_tRNA + 540 met1_tRNA + 63315 mg2 + 1053 phe1_tRNA + 25272 Phosphate + 324 pro1_tRNA + 81 pro2_tRNA + 54 proL_tRNA + 54 proM_tRNA + rib_70_elo2_b4208_27_cplx + 162 ser1_tRNA + 162 ser2_tRNA + 243 ser3_tRNA + 81 serT_tRNA + 243 serV_tRNA + 216 thr1_tRNA + 81 thr2_tRNA + 216 thr3_tRNA + 135 thrU_tRNA + 378 trpT_tRNA + 270 tyr1_tRNA + 891 val1_tRNA + 297 val2_tRNA + 189 val3_tRNA. tl_elo_b4208_27_rib2, no gene assigned.
- 12274 EF-G.GTP + 893 EF-Tu.GTP.ala1-tRNA + 494 EF-Tu.GTP.ala2-tRNA + 304 EF-Tu.GTP.arg1-tRNA + 19 EF-Tu.GTP.argU-tRNA + 19 EF-Tu.GTP.argW-tRNA + 779 EF-Tu.GTP.asn1-tRNA + 1026 EF-Tu.GTP.asp1-tRNA + 38 EF-Tu.GTP.cysT-tRNA + 342 EF-Tu.GTP.gln1-tRNA + 57 EF-Tu.GTP.gln2-tRNA + 513 EF-Tu.GTP.glu1-tRNA + 608 EF-Tu.GTP.gly1-tRNA + 114 EF-Tu.GTP.glyT-tRNA + 133 EF-Tu.GTP.glyU-tRNA + 209 EF-Tu.GTP.hisR-tRNA + 665 EF-Tu.GTP.ile1-tRNA + 19 EF-Tu.GTP.ile2-tRNA + 494 EF-Tu.GTP.leu1-tRNA + 57 EF-Tu.GTP.leu2-tRNA + 209 EF-Tu.GTP.leuU-tRNA + 19 EF-Tu.GTP.leuW-tRNA + 114 EF-Tu.GTP.leuZ-tRNA + 950 EF-Tu.GTP.lys1-tRNA + 285 EF-Tu.GTP.met1-tRNA + 418 EF-Tu.GTP.phe1-tRNA + 361 EF-Tu.GTP.pro1-tRNA + 38 EF-Tu.GTP.pro2-tRNA + 57 EF-Tu.GTP.proL-tRNA + 133 EF-Tu.GTP.proM-tRNA + 76 EF-Tu.GTP.ser1-tRNA + 57 EF-Tu.GTP.ser2-tRNA + 57 EF-Tu.GTP.ser3-tRNA + 95 EF-Tu.GTP.serT-tRNA + 323 EF-Tu.GTP.serV-tRNA + 266 EF-Tu.GTP.thr1-tRNA + 38 EF-Tu.GTP.thr2-tRNA + 266 EF-Tu.GTP.thr3-tRNA + 57 EF-Tu.GTP.thrU-tRNA + 133 EF-Tu.GTP.trpT-tRNA + 551 EF-Tu.GTP.tyr1-tRNA + 551 EF-Tu.GTP.val1-tRNA + 228 EF-Tu.GTP.val2-tRNA + 209 EF-Tu.GTP.val3-tRNA + 61370 mg2 + rib_ini_b4213_19 -> rib_70_elo1_b4213_19_cplx. tl_elo_b4213_19_rib1, no gene assigned.
- 12255 H2O + rib_70_elo1_b4213_19_cplx -> 12255 EF-G.GDP + 12255 EF-Tu.GDP + 893 ala1_tRNA + 494 ala2_tRNA + 304 arg1_tRNA + 19 argU_tRNA + 19 argW_tRNA + 779 asn1_tRNA + 1026 asp1_tRNA + 38 cysT_tRNA + 19 fmet_tRNA + 342 gln1_tRNA + 57 gln2_tRNA + 513 glu1_tRNA + 608 gly1_tRNA + 114 glyT_tRNA + 133 glyU_tRNA + 24510 H+ + 209 hisR_tRNA + 665 ile1_tRNA + 19 ile2_tRNA + 494 leu1_tRNA + 57 leu2_tRNA + 209 leuU_tRNA + 19 leuW_tRNA + 114 leuZ_tRNA + 931 lys1_tRNA + 285 met1_tRNA + 61370 mg2 + 418 phe1_tRNA + 24510 Phosphate + 361 pro1_tRNA + 38 pro2_tRNA + 57 proL_tRNA + 133 proM_tRNA + rib_70_elo2_b4213_19_cplx + 76 ser1_tRNA + 57 ser2_tRNA + 57 ser3_tRNA + 95 serT_tRNA + 323 serV_tRNA + 266 thr1_tRNA + 38 thr2_tRNA + 266 thr3_tRNA + 57 thrU_tRNA + 133 trpT_tRNA + 551 tyr1_tRNA + 551 val1_tRNA + 228 val2_tRNA + 209 val3_tRNA. tl_elo_b4213_19_rib2, no gene assigned.
- 646 EF-G.GTP + 47 EF-Tu.GTP.ala1-tRNA + 26 EF-Tu.GTP.ala2-tRNA + 16 EF-Tu.GTP.arg1-tRNA + EF-Tu.GTP.argU-tRNA + EF-Tu.GTP.argW-tRNA + 41 EF-Tu.GTP.asn1-tRNA + 54 EF-Tu.GTP.asp1-tRNA + 2 EF-Tu.GTP.cysT-tRNA + 18 EF-Tu.GTP.gln1-tRNA + 3 EF-Tu.GTP.gln2-tRNA + 27 EF-Tu.GTP.glu1-tRNA + 32 EF-Tu.GTP.gly1-tRNA + 6 EF-Tu.GTP.glyT-tRNA + 7 EF-Tu.GTP.glyU-tRNA + 11 EF-Tu.GTP.hisR-tRNA + 35 EF-Tu.GTP.ile1-tRNA + EF-Tu.GTP.ile2-tRNA + 26 EF-Tu.GTP.leu1-tRNA + 3 EF-Tu.GTP.leu2-tRNA + 11 EF-Tu.GTP.leuU-tRNA + EF-Tu.GTP.leuW-tRNA + 6 EF-Tu.GTP.leuZ-tRNA + 50 EF-Tu.GTP.lys1-tRNA + 15 EF-Tu.GTP.met1-tRNA + 22 EF-Tu.GTP.phe1-tRNA + 19 EF-Tu.GTP.pro1-tRNA + 2 EF-Tu.GTP.pro2-tRNA + 3 EF-Tu.GTP.proL-tRNA + 7 EF-Tu.GTP.proM-tRNA + 4 EF-Tu.GTP.ser1-tRNA + 3 EF-Tu.GTP.ser2-tRNA + 3 EF-Tu.GTP.ser3-tRNA + 5 EF-Tu.GTP.serT-tRNA + 17 EF-Tu.GTP.serV-tRNA + 14 EF-Tu.GTP.thr1-tRNA + 2 EF-Tu.GTP.thr2-tRNA + 14 EF-Tu.GTP.thr3-tRNA + 3 EF-Tu.GTP.thrU-tRNA + 7 EF-Tu.GTP.trpT-tRNA + 29 EF-Tu.GTP.tyr1-tRNA + 29 EF-Tu.GTP.val1-tRNA + 12 EF-Tu.GTP.val2-tRNA + 11 EF-Tu.GTP.val3-tRNA + 3230 mg2 + rib_ini_b4213_1 -> rib_70_elo1_b4213_1_cplx. tl_elo_b4213_1_rib1, no gene assigned.
- 645 H2O + rib_70_elo1_b4213_1_cplx -> 645 EF-G.GDP + 645 EF-Tu.GDP + 47 ala1_tRNA + 26 ala2_tRNA + 16 arg1_tRNA + argU_tRNA + argW_tRNA + 41 asn1_tRNA + 54 asp1_tRNA + 2 cysT_tRNA + fmet_tRNA + 18 gln1_tRNA + 3 gln2_tRNA + 27 glu1_tRNA + 32 gly1_tRNA + 6 glyT_tRNA + 7 glyU_tRNA + 1290 H+ + 11 hisR_tRNA + 35 ile1_tRNA + ile2_tRNA + 26 leu1_tRNA + 3 leu2_tRNA + 11 leuU_tRNA + leuW_tRNA + 6 leuZ_tRNA + 49 lys1_tRNA + 15 met1_tRNA + 3230 mg2 + 22 phe1_tRNA + 1290 Phosphate + 19 pro1_tRNA + 2 pro2_tRNA + 3 proL_tRNA + 7 proM_tRNA + rib_70_elo2_b4213_1_cplx + 4 ser1_tRNA + 3 ser2_tRNA + 3 ser3_tRNA + 5 serT_tRNA + 17 serV_tRNA + 14 thr1_tRNA + 2 thr2_tRNA + 14 thr3_tRNA + 3 thrU_tRNA + 7 trpT_tRNA + 29 tyr1_tRNA + 29 val1_tRNA + 12 val2_tRNA + 11 val3_tRNA. tl_elo_b4213_1_rib2, no gene assigned.
- 24548 EF-G.GTP + 1786 EF-Tu.GTP.ala1-tRNA + 988 EF-Tu.GTP.ala2-tRNA + 608 EF-Tu.GTP.arg1-tRNA + 38 EF-Tu.GTP.argU-tRNA + 38 EF-Tu.GTP.argW-tRNA + 1558 EF-Tu.GTP.asn1-tRNA + 2052 EF-Tu.GTP.asp1-tRNA + 76 EF-Tu.GTP.cysT-tRNA + 684 EF-Tu.GTP.gln1-tRNA + 114 EF-Tu.GTP.gln2-tRNA + 1026 EF-Tu.GTP.glu1-tRNA + 1216 EF-Tu.GTP.gly1-tRNA + 228 EF-Tu.GTP.glyT-tRNA + 266 EF-Tu.GTP.glyU-tRNA + 418 EF-Tu.GTP.hisR-tRNA + 1330 EF-Tu.GTP.ile1-tRNA + 38 EF-Tu.GTP.ile2-tRNA + 988 EF-Tu.GTP.leu1-tRNA + 114 EF-Tu.GTP.leu2-tRNA + 418 EF-Tu.GTP.leuU-tRNA + 38 EF-Tu.GTP.leuW-tRNA + 228 EF-Tu.GTP.leuZ-tRNA + 1900 EF-Tu.GTP.lys1-tRNA + 570 EF-Tu.GTP.met1-tRNA + 836 EF-Tu.GTP.phe1-tRNA + 722 EF-Tu.GTP.pro1-tRNA + 76 EF-Tu.GTP.pro2-tRNA + 114 EF-Tu.GTP.proL-tRNA + 266 EF-Tu.GTP.proM-tRNA + 152 EF-Tu.GTP.ser1-tRNA + 114 EF-Tu.GTP.ser2-tRNA + 114 EF-Tu.GTP.ser3-tRNA + 190 EF-Tu.GTP.serT-tRNA + 646 EF-Tu.GTP.serV-tRNA + 532 EF-Tu.GTP.thr1-tRNA + 76 EF-Tu.GTP.thr2-tRNA + 532 EF-Tu.GTP.thr3-tRNA + 114 EF-Tu.GTP.thrU-tRNA + 266 EF-Tu.GTP.trpT-tRNA + 1102 EF-Tu.GTP.tyr1-tRNA + 1102 EF-Tu.GTP.val1-tRNA + 456 EF-Tu.GTP.val2-tRNA + 418 EF-Tu.GTP.val3-tRNA + 122740 mg2 + rib_ini_b4213_38 -> rib_70_elo1_b4213_38_cplx. tl_elo_b4213_38_rib1, no gene assigned.
- 24510 H2O + rib_70_elo1_b4213_38_cplx -> 24510 EF-G.GDP + 24510 EF-Tu.GDP + 1786 ala1_tRNA + 988 ala2_tRNA + 608 arg1_tRNA + 38 argU_tRNA + 38 argW_tRNA + 1558 asn1_tRNA + 2052 asp1_tRNA + 76 cysT_tRNA + 38 fmet_tRNA + 684 gln1_tRNA + 114 gln2_tRNA + 1026 glu1_tRNA + 1216 gly1_tRNA + 228 glyT_tRNA + 266 glyU_tRNA + 49020 H+ + 418 hisR_tRNA + 1330 ile1_tRNA + 38 ile2_tRNA + 988 leu1_tRNA + 114 leu2_tRNA + 418 leuU_tRNA + 38 leuW_tRNA + 228 leuZ_tRNA + 1862 lys1_tRNA + 570 met1_tRNA + 122740 mg2 + 836 phe1_tRNA + 49020 Phosphate + 722 pro1_tRNA + 76 pro2_tRNA + 114 proL_tRNA + 266 proM_tRNA + rib_70_elo2_b4213_38_cplx + 152 ser1_tRNA + 114 ser2_tRNA + 114 ser3_tRNA + 190 serT_tRNA + 646 serV_tRNA + 532 thr1_tRNA + 76 thr2_tRNA + 532 thr3_tRNA + 114 thrU_tRNA + 266 trpT_tRNA + 1102 tyr1_tRNA + 1102 val1_tRNA + 456 val2_tRNA + 418 val3_tRNA. tl_elo_b4213_38_rib2, no gene assigned.
- 2532 EF-G.GTP + 132 EF-Tu.GTP.ala1-tRNA + 156 EF-Tu.GTP.ala2-tRNA + 96 EF-Tu.GTP.arg1-tRNA + 12 EF-Tu.GTP.argX-tRNA + 96 EF-Tu.GTP.asn1-tRNA + 156 EF-Tu.GTP.asp1-tRNA + 48 EF-Tu.GTP.cysT-tRNA + 108 EF-Tu.GTP.gln1-tRNA + 12 EF-Tu.GTP.gln2-tRNA + 132 EF-Tu.GTP.glu1-tRNA + 168 EF-Tu.GTP.gly1-tRNA + 60 EF-Tu.GTP.glyT-tRNA + 108 EF-Tu.GTP.hisR-tRNA + 108 EF-Tu.GTP.ile1-tRNA + 96 EF-Tu.GTP.leu1-tRNA + 12 EF-Tu.GTP.leu2-tRNA + 12 EF-Tu.GTP.leuU-tRNA + 12 EF-Tu.GTP.leuW-tRNA + 24 EF-Tu.GTP.leuZ-tRNA + 36 EF-Tu.GTP.lys1-tRNA + 72 EF-Tu.GTP.met1-tRNA + 84 EF-Tu.GTP.phe1-tRNA + 84 EF-Tu.GTP.pro1-tRNA + 36 EF-Tu.GTP.pro2-tRNA + 48 EF-Tu.GTP.proL-tRNA + 24 EF-Tu.GTP.proM-tRNA + 36 EF-Tu.GTP.ser1-tRNA + 24 EF-Tu.GTP.serT-tRNA + 48 EF-Tu.GTP.serV-tRNA + 72 EF-Tu.GTP.thr1-tRNA + 12 EF-Tu.GTP.thr2-tRNA + 60 EF-Tu.GTP.thr3-tRNA + 12 EF-Tu.GTP.thrU-tRNA + 36 EF-Tu.GTP.trpT-tRNA + 156 EF-Tu.GTP.tyr1-tRNA + 72 EF-Tu.GTP.val1-tRNA + 36 EF-Tu.GTP.val2-tRNA + 36 EF-Tu.GTP.val3-tRNA + 12660 mg2 + rib_ini_b4219_12 -> rib_70_elo1_b4219_12_cplx. tl_elo_b4219_12_rib1, no gene assigned.
- 2520 H2O + rib_70_elo1_b4219_12_cplx -> 2520 EF-G.GDP + 2520 EF-Tu.GDP + 120 ala1_tRNA + 156 ala2_tRNA + 96 arg1_tRNA + 12 argX_tRNA + 96 asn1_tRNA + 156 asp1_tRNA + 48 cysT_tRNA + 12 fmet_tRNA + 108 gln1_tRNA + 12 gln2_tRNA + 132 glu1_tRNA + 168 gly1_tRNA + 60 glyT_tRNA + 5040 H+ + 108 hisR_tRNA + 108 ile1_tRNA + 96 leu1_tRNA + 12 leu2_tRNA + 12 leuU_tRNA + 12 leuW_tRNA + 24 leuZ_tRNA + 36 lys1_tRNA + 72 met1_tRNA + 12660 mg2 + 84 phe1_tRNA + 5040 Phosphate + 84 pro1_tRNA + 36 pro2_tRNA + 48 proL_tRNA + 24 proM_tRNA + rib_70_elo2_b4219_12_cplx + 36 ser1_tRNA + 24 serT_tRNA + 48 serV_tRNA + 72 thr1_tRNA + 12 thr2_tRNA + 60 thr3_tRNA + 12 thrU_tRNA + 36 trpT_tRNA + 156 tyr1_tRNA + 72 val1_tRNA + 36 val2_tRNA + 36 val3_tRNA. tl_elo_b4219_12_rib2, no gene assigned.
- 211 EF-G.GTP + 11 EF-Tu.GTP.ala1-tRNA + 13 EF-Tu.GTP.ala2-tRNA + 8 EF-Tu.GTP.arg1-tRNA + EF-Tu.GTP.argX-tRNA + 8 EF-Tu.GTP.asn1-tRNA + 13 EF-Tu.GTP.asp1-tRNA + 4 EF-Tu.GTP.cysT-tRNA + 9 EF-Tu.GTP.gln1-tRNA + EF-Tu.GTP.gln2-tRNA + 11 EF-Tu.GTP.glu1-tRNA + 14 EF-Tu.GTP.gly1-tRNA + 5 EF-Tu.GTP.glyT-tRNA + 9 EF-Tu.GTP.hisR-tRNA + 9 EF-Tu.GTP.ile1-tRNA + 8 EF-Tu.GTP.leu1-tRNA + EF-Tu.GTP.leu2-tRNA + EF-Tu.GTP.leuU-tRNA + EF-Tu.GTP.leuW-tRNA + 2 EF-Tu.GTP.leuZ-tRNA + 3 EF-Tu.GTP.lys1-tRNA + 6 EF-Tu.GTP.met1-tRNA + 7 EF-Tu.GTP.phe1-tRNA + 7 EF-Tu.GTP.pro1-tRNA + 3 EF-Tu.GTP.pro2-tRNA + 4 EF-Tu.GTP.proL-tRNA + 2 EF-Tu.GTP.proM-tRNA + 3 EF-Tu.GTP.ser1-tRNA + 2 EF-Tu.GTP.serT-tRNA + 4 EF-Tu.GTP.serV-tRNA + 6 EF-Tu.GTP.thr1-tRNA + EF-Tu.GTP.thr2-tRNA + 5 EF-Tu.GTP.thr3-tRNA + EF-Tu.GTP.thrU-tRNA + 3 EF-Tu.GTP.trpT-tRNA + 13 EF-Tu.GTP.tyr1-tRNA + 6 EF-Tu.GTP.val1-tRNA + 3 EF-Tu.GTP.val2-tRNA + 3 EF-Tu.GTP.val3-tRNA + 1055 mg2 + rib_ini_b4219_1 -> rib_70_elo1_b4219_1_cplx. tl_elo_b4219_1_rib1, no gene assigned.
- 210 H2O + rib_70_elo1_b4219_1_cplx -> 210 EF-G.GDP + 210 EF-Tu.GDP + 10 ala1_tRNA + 13 ala2_tRNA + 8 arg1_tRNA + argX_tRNA + 8 asn1_tRNA + 13 asp1_tRNA + 4 cysT_tRNA + fmet_tRNA + 9 gln1_tRNA + gln2_tRNA + 11 glu1_tRNA + 14 gly1_tRNA + 5 glyT_tRNA + 420 H+ + 9 hisR_tRNA + 9 ile1_tRNA + 8 leu1_tRNA + leu2_tRNA + leuU_tRNA + leuW_tRNA + 2 leuZ_tRNA + 3 lys1_tRNA + 6 met1_tRNA + 1055 mg2 + 7 phe1_tRNA + 420 Phosphate + 7 pro1_tRNA + 3 pro2_tRNA + 4 proL_tRNA + 2 proM_tRNA + rib_70_elo2_b4219_1_cplx + 3 ser1_tRNA + 2 serT_tRNA + 4 serV_tRNA + 6 thr1_tRNA + thr2_tRNA + 5 thr3_tRNA + thrU_tRNA + 3 trpT_tRNA + 13 tyr1_tRNA + 6 val1_tRNA + 3 val2_tRNA + 3 val3_tRNA. tl_elo_b4219_1_rib2, no gene assigned.
- 1266 EF-G.GTP + 66 EF-Tu.GTP.ala1-tRNA + 78 EF-Tu.GTP.ala2-tRNA + 48 EF-Tu.GTP.arg1-tRNA + 6 EF-Tu.GTP.argX-tRNA + 48 EF-Tu.GTP.asn1-tRNA + 78 EF-Tu.GTP.asp1-tRNA + 24 EF-Tu.GTP.cysT-tRNA + 54 EF-Tu.GTP.gln1-tRNA + 6 EF-Tu.GTP.gln2-tRNA + 66 EF-Tu.GTP.glu1-tRNA + 84 EF-Tu.GTP.gly1-tRNA + 30 EF-Tu.GTP.glyT-tRNA + 54 EF-Tu.GTP.hisR-tRNA + 54 EF-Tu.GTP.ile1-tRNA + 48 EF-Tu.GTP.leu1-tRNA + 6 EF-Tu.GTP.leu2-tRNA + 6 EF-Tu.GTP.leuU-tRNA + 6 EF-Tu.GTP.leuW-tRNA + 12 EF-Tu.GTP.leuZ-tRNA + 18 EF-Tu.GTP.lys1-tRNA + 36 EF-Tu.GTP.met1-tRNA + 42 EF-Tu.GTP.phe1-tRNA + 42 EF-Tu.GTP.pro1-tRNA + 18 EF-Tu.GTP.pro2-tRNA + 24 EF-Tu.GTP.proL-tRNA + 12 EF-Tu.GTP.proM-tRNA + 18 EF-Tu.GTP.ser1-tRNA + 12 EF-Tu.GTP.serT-tRNA + 24 EF-Tu.GTP.serV-tRNA + 36 EF-Tu.GTP.thr1-tRNA + 6 EF-Tu.GTP.thr2-tRNA + 30 EF-Tu.GTP.thr3-tRNA + 6 EF-Tu.GTP.thrU-tRNA + 18 EF-Tu.GTP.trpT-tRNA + 78 EF-Tu.GTP.tyr1-tRNA + 36 EF-Tu.GTP.val1-tRNA + 18 EF-Tu.GTP.val2-tRNA + 18 EF-Tu.GTP.val3-tRNA + 6330 mg2 + rib_ini_b4219_6 -> rib_70_elo1_b4219_6_cplx. tl_elo_b4219_6_rib1, no gene assigned.
- 1260 H2O + rib_70_elo1_b4219_6_cplx -> 1260 EF-G.GDP + 1260 EF-Tu.GDP + 60 ala1_tRNA + 78 ala2_tRNA + 48 arg1_tRNA + 6 argX_tRNA + 48 asn1_tRNA + 78 asp1_tRNA + 24 cysT_tRNA + 6 fmet_tRNA + 54 gln1_tRNA + 6 gln2_tRNA + 66 glu1_tRNA + 84 gly1_tRNA + 30 glyT_tRNA + 2520 H+ + 54 hisR_tRNA + 54 ile1_tRNA + 48 leu1_tRNA + 6 leu2_tRNA + 6 leuU_tRNA + 6 leuW_tRNA + 12 leuZ_tRNA + 18 lys1_tRNA + 36 met1_tRNA + 6330 mg2 + 42 phe1_tRNA + 2520 Phosphate + 42 pro1_tRNA + 18 pro2_tRNA + 24 proL_tRNA + 12 proM_tRNA + rib_70_elo2_b4219_6_cplx + 18 ser1_tRNA + 12 serT_tRNA + 24 serV_tRNA + 36 thr1_tRNA + 6 thr2_tRNA + 30 thr3_tRNA + 6 thrU_tRNA + 18 trpT_tRNA + 78 tyr1_tRNA + 36 val1_tRNA + 18 val2_tRNA + 18 val3_tRNA. tl_elo_b4219_6_rib2, no gene assigned.
- 1750 EF-G.GTP + 130 EF-Tu.GTP.ala1-tRNA + 30 EF-Tu.GTP.ala2-tRNA + 40 EF-Tu.GTP.arg1-tRNA + 70 EF-Tu.GTP.asn1-tRNA + 140 EF-Tu.GTP.asp1-tRNA + 20 EF-Tu.GTP.cysT-tRNA + 10 EF-Tu.GTP.gln1-tRNA + 10 EF-Tu.GTP.gln2-tRNA + 150 EF-Tu.GTP.glu1-tRNA + 90 EF-Tu.GTP.gly1-tRNA + 50 EF-Tu.GTP.hisR-tRNA + 100 EF-Tu.GTP.ile1-tRNA + 120 EF-Tu.GTP.leu1-tRNA + 20 EF-Tu.GTP.leuU-tRNA + 10 EF-Tu.GTP.leuZ-tRNA + 160 EF-Tu.GTP.lys1-tRNA + 30 EF-Tu.GTP.met1-tRNA + 60 EF-Tu.GTP.phe1-tRNA + 90 EF-Tu.GTP.pro1-tRNA + 20 EF-Tu.GTP.pro2-tRNA + 20 EF-Tu.GTP.proM-tRNA + 20 EF-Tu.GTP.ser1-tRNA + 20 EF-Tu.GTP.ser2-tRNA + 40 EF-Tu.GTP.serV-tRNA + 30 EF-Tu.GTP.thr1-tRNA + 10 EF-Tu.GTP.thr2-tRNA + 20 EF-Tu.GTP.trpT-tRNA + 80 EF-Tu.GTP.tyr1-tRNA + 30 EF-Tu.GTP.val1-tRNA + 20 EF-Tu.GTP.val2-tRNA + 110 EF-Tu.GTP.val3-tRNA + 8750 mg2 + rib_ini_b4226_10 -> rib_70_elo1_b4226_10_cplx. tl_elo_b4226_10_rib1, no gene assigned.
- 1740 H2O + rib_70_elo1_b4226_10_cplx -> 1740 EF-G.GDP + 1740 EF-Tu.GDP + 130 ala1_tRNA + 30 ala2_tRNA + 40 arg1_tRNA + 70 asn1_tRNA + 140 asp1_tRNA + 20 cysT_tRNA + 10 fmet_tRNA + 10 gln1_tRNA + 10 gln2_tRNA + 150 glu1_tRNA + 90 gly1_tRNA + 3480 H+ + 50 hisR_tRNA + 100 ile1_tRNA + 120 leu1_tRNA + 20 leuU_tRNA + 10 leuZ_tRNA + 150 lys1_tRNA + 30 met1_tRNA + 8750 mg2 + 60 phe1_tRNA + 3480 Phosphate + 90 pro1_tRNA + 20 pro2_tRNA + 20 proM_tRNA + rib_70_elo2_b4226_10_cplx + 20 ser1_tRNA + 20 ser2_tRNA + 40 serV_tRNA + 30 thr1_tRNA + 10 thr2_tRNA + 20 trpT_tRNA + 80 tyr1_tRNA + 30 val1_tRNA + 20 val2_tRNA + 110 val3_tRNA. tl_elo_b4226_10_rib2, no gene assigned.